formaldehyde oxidation II (glutathione-dependent) in an organism or community that the file does not name
Subsystem of AOryzifermentans (Anna-cell/mimeco), a genome-scale metabolic model of an organism or community that the file does not name. It holds 4 reactions and 3 genes.

- H2O + S-Formylglutathione -> H+ + GSH + Formate in the cytosol. S-Formylglutathione hydrolase (EC 3.1.2.12), encoded by WP_089178865.1. KEGG R00527; MetaNetX MNXR104357.
- GSH + Formaldehyde <-> S-(Hydroxymethyl)glutathione in the cytosol. S-(hydroxymethyl)glutathione synthase (EC 4.4.1.22), no gene assigned. KEGG R06982; MetaNetX MNXR99239.
- NAD + S-(Hydroxymethyl)glutathione -> H+ + NADH + S-Formylglutathione in the cytosol. S-(hydroxymethyl)glutathione dehydrogenase (EC 1.1.1.284), encoded by WP_063354032.1 or WP_089179076.1. KEGG R06983; MetaNetX MNXR99237.
- NADP + S-(Hydroxymethyl)glutathione -> H+ + NADPH + S-Formylglutathione in the cytosol. S-(hydroxymethyl)glutathione:NADP+ oxidoreductase (EC 1.1.1.284), encoded by WP_063354032.1 or WP_089179076.1. KEGG R07140; MetaNetX MNXR110840.